A KEGG organism pathway
Organism: Salmonella bongori N268-08 (Prokaryotes > Bacteria > Enterobacteria > Salmonella)
Derived from the reference map by orthology, which does not show that the pathway is active here.

[Reaction sequence 1]
1) L-Glutamate => N-Acetyl-L-glutamate. Acetyl-CoA + L-Glutamate <=> CoA + N-Acetyl-L-glutamate (R00259, EC 2.3.1.1). Catalysed by amino-acid N-acetyltransferase: A464_3008.
2) N-Acetyl-L-glutamate => N-Acetyl-L-glutamate 5-phosphate. ATP + N-Acetyl-L-glutamate <=> ADP + N-Acetyl-L-glutamate 5-phosphate (R02649, EC 2.7.2.8). Catalysed by acetylglutamate kinase: A464_4150.
3) N-Acetyl-L-glutamate 5-phosphate => N-Acetyl-L-glutamate 5-semialdehyde. N-Acetyl-L-glutamate 5-semialdehyde + Orthophosphate + NADP+ <=> N-Acetyl-L-glutamate 5-phosphate + NADPH + H+ (R03443, EC 1.2.1.38). Catalysed by N-acetyl-gamma-glutamyl-phosphate reductase: A464_4149.
4) N-Acetyl-L-glutamate 5-semialdehyde => N-Acetylornithine. N-Acetylornithine + 2-Oxoglutarate <=> N-Acetyl-L-glutamate 5-semialdehyde + L-Glutamate (R02283, EC 2.6.1.11). Catalysed by acetylornithine/N-succinyldiaminopimelate aminotransferase: A464_3544.
5) N-Acetylornithine => L-Ornithine. N-Acetylornithine + H2O <=> Acetate + L-Ornithine (R00669, EC 3.5.1.16). Catalysed by acetylornithine deacetylase: A464_4148.

[Reaction sequence 2]
1) Carbamoyl phosphate + L-Ornithine => L-Citrulline. Carbamoyl phosphate + L-Ornithine <=> Orthophosphate + L-Citrulline (R01398, EC 2.1.3.3). Catalysed by ornithine carbamoyltransferase: A464_4454, A464_4458.
2) L-Citrulline + L-Aspartate => N-(L-Arginino)succinate. ATP + L-Citrulline + L-Aspartate <=> AMP + Diphosphate + N-(L-Arginino)succinate (R01954, EC 6.3.4.5). Catalysed by argininosuccinate synthase: A464_3371.
3) N-(L-Arginino)succinate => L-Arginine + Fumarate. N-(L-Arginino)succinate <=> Fumarate + L-Arginine (R01086, EC 4.3.2.1). Catalysed by argininosuccinate lyase: A464_4151.

[Reaction sequence 3 (genes listed for only part of it)]
1) Ammonia => L-Glutamine. ATP + L-Glutamate + Ammonia <=> ADP + Orthophosphate + L-Glutamine (R00253, EC 6.3.1.2). Catalysed by glutamine synthetase: A464_4055.
2) L-Glutamine => Carbamoyl phosphate. 2 ATP + L-Glutamine + HCO3- + H2O <=> 2 ADP + Orthophosphate + L-Glutamate + Carbamoyl phosphate (R00575, EC 6.3.5.5). Catalysed by carbamoyl-phosphate synthase large subunit: A464_55; carbamoyl-phosphate synthase small subunit: A464_54.
3) Carbamoyl phosphate => L-Citrulline. Reaction R01398 (A464_4454, A464_4458), as in step 1 of reaction sequence 2.
4) L-Citrulline => N-(L-Arginino)succinate. Reaction R01954 (A464_3371), as in step 2 of reaction sequence 2.
5) N-(L-Arginino)succinate => L-Arginine. Reaction R01086 (A464_4151), as in step 3 of reaction sequence 2.
6) L-Arginine => CO2 + Ammonia. Reaction R13308. No gene is listed for this step.

[Further reactions]
- N-Acetyl-L-citrulline => L-Citrulline. N-Acetyl-L-citrulline + H2O <=> Acetate + L-Citrulline (R09107, EC 3.5.1.16). Catalysed by acetylornithine deacetylase: A464_4148.
- L-Glutamate <=> Ammonia. L-Glutamate + NAD+ + H2O <=> 2-Oxoglutarate + Ammonia + NADH + H+ (R00243, EC 1.4.1.3). Catalysed by glutamate dehydrogenase (NAD(P)+): A464_1895.
- Ammonia <=> Carbamoyl phosphate. ATP + Ammonia + HCO3- <=> ADP + Carbamoyl phosphate + H2O (R00150, EC 2.7.2.2). Catalysed by carbamate kinase: A464_3089, A464_4455.
- L-Glutamate <=> Ammonia. L-Glutamate + NADP+ + H2O <=> 2-Oxoglutarate + Ammonia + NADPH + H+ (R00248, EC 1.4.1.3, 1.4.1.4). Catalysed by glutamate dehydrogenase (NAD(P)+): A464_1895; glutamate dehydrogenase (NADP+): A464_1254.
- L-Arginine <=> L-Citrulline. L-Arginine + H2O <=> L-Citrulline + Ammonia (R00552, EC 3.5.3.6). Catalysed by arginine deiminase: A464_4456.
- L-Glutamine => Ammonia. L-Glutamine + H2O <=> L-Glutamate + Ammonia (R00256, EC 3.5.1.2, 6.3.5.5). Catalysed by glutaminase: A464_1546; carbamoyl-phosphate synthase large subunit: A464_55; carbamoyl-phosphate synthase small subunit: A464_54.
- 2-Oxoglutarate => L-Glutamate. L-Alanine + 2-Oxoglutarate <=> Pyruvate + L-Glutamate (R00258, EC 2.6.1.2). Catalysed by alanine-synthesizing transaminase: A464_2446.
- 2-Oxoglutarate => L-Glutamate. L-Aspartate + 2-Oxoglutarate <=> Oxaloacetate + L-Glutamate (R00355, EC 2.6.1.1). Catalysed by aspartate aminotransferase: A464_926.

The pathway described above: Arginine biosynthesis - Salmonella bongori N268-08
KEGG pathway sbz00220
Class: Metabolism > Amino acid metabolism

[Modules complete in this genome]
- Ornithine biosynthesis, glutamate => ornithine (M00028)
- Arginine biosynthesis, ornithine => arginine (M00844)
